iBmic (maureencarey/paradigm): Membrane Lipid Metabolism
Organism: an organism or community that the file does not name
6 reactions and 1 gene.
The model file names no subsystems; reactions are grouped by the subsystem or pathway that their identifiers have in BiGG, VMH, KEGG or MetaCyc, so a group may be only a fragment of its pathway.

1. Acetyl-CoA ACP transacylase (ACOATA), EC 2.3.1.-, 2.3.1.180, 2.3.1.41, 2.3.1.179, 2.3.1.85, 2.3.1.86, 2.3.1.38
   Acyl carrier protein + Acetyl-CoA → Acetyl-ACP + CoA  (cytoplasm)
   KEGG R01624; MetaNetX MNXR95376

2. 3-hydroxy-myristoyl-ACP synthesis (KAS16)
   Dodecanoyl-ACP (n-C12:0ACP) + 2 H+ + Malonyl-[acyl-carrier protein] + NADPH → (R)-3-Hydroxytetradecanoyl-[acyl-carrier protein] + Acyl carrier protein + CO2 + NADP+  (cytoplasm)
   MetaNetX MNXR100914

3. Malonyl-CoA-ACP transacylase (MCOATA), EC 2.3.1.-, 2.3.1.85, 2.3.1.0, 2.3.1.86, 2.3.1.39
   Acyl carrier protein + Malonyl CoA → CoA + Malonyl-[acyl-carrier protein]  (cytoplasm)
   KEGG R01626; MetaNetX MNXR101421

4. Acetyl-CoA C-acetyltransferase (ACACT1r), EC 2.3.1.9
   2 Acetyl-CoA → Acetoacetyl-CoA + CoA  (cytoplasm)
   Rhea 21036, 21037; KEGG R00238; MetaNetX MNXR95194

5. 3-ketoacyl-CoA thiolase (KAT1), EC 2.3.1.9
   Acetoacetyl-CoA + CoA → 2 Acetyl-CoA  (cytoplasm)
   Rhea 21036, 21037; KEGG R00238; MetaNetX MNXR95194

6. Acetyl-CoA C-acyltransferase (butanoyl-CoA) (r) (ACACT2r), EC 2.3.1.16, 2.3.1.9
   Acetyl-CoA + Butanoyl-CoA → 3-Oxohexanoyl-CoA + CoA  (cytoplasm)
   Genes: BMR1_03g04465
   Rhea 31111, 31113; KEGG R01177; MetaNetX MNXR95196